Lactobacillus parabuchneri strain DSM 15352 (Tjmoutinho/Lactobacillus): Cysteine and methionine metabolism
Organism: Lentilactobacillus parabuchneri
15 reactions and 13 genes.
The model file names no subsystems; reactions are grouped by the subsystem or pathway that their identifiers have in BiGG, VMH, KEGG or MetaCyc, so a group may be only a fragment of its pathway.

- H2O + 5-Methylthioadenosine ⇌ Adenine + 5-Methylthio-D-ribose in the cytosol. Methylthioadenosine methylthioribohydrolase (EC 3.2.2.16, 3.2.2.9), encoded by 152331_._3_._peg_._1106 and 152331_._3_._peg_._1106.
- H2O + S-Adenosyl-homocysteine ⇌ Adenine + S-Ribosylhomocysteine in the cytosol. S-Adenosyl-L-homocysteine homocysteinylribohydrolase (EC 3.2.2.9), encoded by 152331_._3_._peg_._1106 and 152331_._3_._peg_._1106.
- Acetyl-CoA + L-Homoserine → CoA + O-Acetyl-L-homoserine in the cytosol. Acetyl-CoA:L-homoserine O-acetyltransferase (EC 2.3.1.31), encoded by 152331_._3_._peg_._1826.
- H2S2O3 + O-Acetyl-L-homoserine + trdrd → Acetate + H+ + Sulfite + Homocysteine + trdox in the cytosol. O-acetyl-L-homoserine acetate-lyase (L-homocysteine forming), encoded by 152331_._3_._peg_._1824.
- L-Cysteine + O-Acetyl-L-homoserine ⇌ Acetate + H+ + Cystathionine in the cytosol. O-Acetyl-L-homoserine succinate-lyase (adding cysteine) (EC 2.5.1.48), encoded by 152331_._3_._peg_._1542.
- 3-Sulfolactate ⇌ Pyruvate + Sulfite in the cytosol. 3-sulfolactate bisulfite-lyase (EC 4.4.1.24), encoded by 152331_._3_._peg_._2159.
- S-Adenosyl-L-methionine + Homocysteine → S-Adenosyl-homocysteine + L-Methionine + H+ in the cytosol. S-Adenosyl-L-methionine:L-homocysteine S-methyltransferase (EC 2.1.1.10), encoded by 152331_._3_._peg_._2100.
- Homocysteine + 5-Methyltetrahydropteroyltri-L-glutamate ⇌ L-Methionine + Tetrahydropteroyltri-L-glutamate in the cytosol. 5-Methyltetrahydropteroyltri-L-glutamate:L-homocysteine S-methyltransferase (EC 2.1.1.14), encoded by 152331_._3_._peg_._2219.
- H2O + ATP + L-Methionine → Phosphate + PPi + S-Adenosyl-L-methionine + H+ in the cytosol. ATP:L-methionine S-adenosyltransferase (EC 2.5.1.6), encoded by 152331_._3_._peg_._983.
- L-Glutamate + 4-methylthio 2-oxobutyrate ⇌ 2-Oxoglutarate + L-Methionine in the cytosol. 2-keto-4-methylthiobutyrate transamination (EC 2.6.1.5, 2.6.1.57), encoded by 152331_._3_._peg_._2507.
- H2S + O-Acetyl-L-homoserine → Acetate + Homocysteine in the cytosol. O-acetyl-L-homoserine:hydrogen sulfide S-(3-amino-3-carboxypropyl)transferase (EC 2.5.1.49, 4.2.99.10), encoded by 152331_._3_._peg_._1824.
- NAD + 3-Mercaptolactate ⇌ NADH + H+ + Mercaptopyruvate in the cytosol. 3-Mercaptolactate:NAD+ oxidoreductase (EC 1.1.1.27), encoded by 152331_._3_._peg_._146 or 152331_._3_._peg_._149 or 152331_._3_._peg_._2286.
- Succinyl-CoA + L-Homoserine → CoA + O-Succinyl-L-homoserine in the cytosol. Succinyl-CoA:L-homoserine O-succinyltransferase (EC 2.3.1.46), encoded by 152331_._3_._peg_._1823.
- H2S + O-Succinyl-L-homoserine → Succinate + Homocysteine in the cytosol. O4-succinyl-L-homoserine:hydrogen sulfide S-(3-amino-3-carboxypropyl)transferase (EC 2.5.1.-, 2.5.1.48), encoded by 152331_._3_._peg_._1824.
- H2O + O-Succinyl-L-homoserine → NH3 + Succinate + H+ + 2-Oxobutyrate in the cytosol. O-Succinyl-L-homoserine succinate-lyase (deaminating; 2-oxobutanoate-forming) (EC 2.5.1.48, 4.3.1.-), encoded by 152331_._3_._peg_._1542.